Reactions with no subsystem in an organism or community that the file does not name (part 1 of 3)
Subsystem of 24_shewanella_putrefaciens_gca_002157365 (hariszaf/metabolic_toy_model), a genome-scale metabolic model of an organism or community that the file does not name. It holds 323 reactions and 246 genes.

1. FACOAL160(ISO) (rxn05250_c0), EC 6.2.1.3
   ATP + CoA + fa6 → PPi + AMP + fa6coa  (cytosol)
   Genes: ENSB:zsUwshzmTQO0TTw or ENSB:wZCqEAS0VgzQjYD or ENSB:-GyKsID1h7DQqNL or ENSB:UDLr-0YA0hy-CDO or ENSB:mGnH31BF-jsVCd9

2. isohexadecanoyl-glycerol-3-phosphate O-acyltransferase (rxn10210_c0), EC 2.3.1.15
   Glycerol-3-phosphate + fa6coa → CoA + 1-isohexadecanoyl-sn-glycerol 3-phosphate  (cytosol)
   Genes: ENSB:jI7GUnV-pMgFstM

3. isohexadecanoyl-lipoteichoic acid synthesis (n=24), linked, unsubstituted (rxn10297_c0), EC 2.7.8.12
   24 CDPglycerol + Diglucosyl-1,2 diisohexadecanoylglycerol ⇌ 24 CMP + 24 H+ + Isohexadecanoyllipoteichoic acid (n=24), linked, unsubstituted  (cytosol)
   Genes: ENSB:L8ka25afdkIQJFl

4. (S,S)-Butane-2,3-diol:NAD+ oxidoreductase (rxn02632_c0)
   NAD + (S,S)-2,3-Butanediol ⇌ NADH + H+ + (S)-Acetoin  (cytosol)
   Genes: ENSB:8cMXDLXzQf288Y2

5. [Acyl-carrier-protein] acetyltransferase (rxn05457_c0)
   CoA + Myristoyl-ACP ⇌ Myristoyl-CoA + ACP  (cytosol)
   Genes: ENSB:V99QAfQVASb3jOd

6. myristoyl-CoA hydrolase (rxn08441_c0), EC 3.1.2.2
   H2O + Myristoyl-CoA → CoA + H+ + Myristic acid  (cytosol)
   Genes: ENSB:iaKvldh8rIrz1yE

7. Lysophospholipase L2 (2-acylglycerophosphoethanolamine, n-C14:0) (rxn08839_c0), EC 3.1.1.5
   H2O + 2-Acyl-sn-glycero-3-phosphoethanolamine tetradecanoyl ⇌ H+ + Glycerophosphoethanolamine + Myristic acid  (cytosol)
   Genes: ENSB:51qkAuX4eWM3yBD

8. Lysophospholipase L1 (2-acylglycerophosphoethanolamine, n-C16:1) (periplasm) (rxn08807_c0), EC 3.1.1.5
   H2O + 1-Acyl-sn-glycero-3-phosphoethanolamine hexadec-9-enoyl ⇌ H+ + Glycerophosphoethanolamine + hexadecenoate  (cytosol)
   Genes: ENSB:51qkAuX4eWM3yBD

9. Lysophospholipase L2 (2-acylglycerophosphoethanolamine, n-C12:0) (rxn08838_c0), EC 3.1.1.5
   H2O + 2-Acyl-sn-glycero-3-phosphoethanolamine dodecanoyl ⇌ H+ + Glycerophosphoethanolamine + ddca  (cytosol)
   Genes: ENSB:51qkAuX4eWM3yBD

10. Lysophospholipase L1 (2-acylglycerophosphoethanolamine, n-C18:1) (periplasm) (rxn08809_c0), EC 3.1.1.5
   H2O + L-2-Lysophosphatidylethanolamine ⇌ H+ + Glycerophosphoethanolamine + octadecenoate  (cytosol)
   Genes: ENSB:51qkAuX4eWM3yBD

11. Lysophospholipase L2 (2-acylglycerophosphoethanolamine, n-C16:0) (rxn08841_c0), EC 3.1.1.5
   H2O + 2-Acyl-sn-glycero-3-phosphoethanolamine (n-C16:0) ⇌ H+ + Palmitate + Glycerophosphoethanolamine  (cytosol)
   Genes: ENSB:51qkAuX4eWM3yBD

12. Lysophospholipase L1 (2-acylglycerophosphotidate, n-C16:0) (periplasm) (rxn08799_c0), EC 3.1.1.5
   H2O + 1-hexadecanoyl-sn-glycerol 3-phosphate ⇌ 2 H+ + Glycerol-3-phosphate + Palmitate  (cytosol)
   Genes: ENSB:51qkAuX4eWM3yBD

13. isopentadecanoyl-CDPdiacylglycerol:sn-glycerol-3-phosphate 3-phosphatidyltransferase (rxn10262_c0), EC 2.7.8.5
   Glycerol-3-phosphate + CDP-1,2-diisopentadecanoylglycerol ⇌ CMP + Diisopentadecanoylphosphatidylglycerophosphate  (cytosol)
   Genes: ENSB:VVdEdnV2h8BUZ6b

14. isopentadecanoyl-Phosphatidylglycerophosphate phosphohydrolase (rxn10268_c0), EC 3.1.3.27
   H2O + Diisopentadecanoylphosphatidylglycerophosphate → Phosphate + H+ + Diisopentadecanoylphosphatidylglycerol  (cytosol)
   Genes: ENSB:wXNLxxmGBJ9qqL7 or ENSB:60j73Y-Lnz43ySD

15. anteisopentadecanoyl-glycerol-3-phosphate O-acyltransferase (rxn10209_c0), EC 2.3.1.15
   Glycerol-3-phosphate + fa4coa → CoA + 1-anteisopentadecanoyl-sn-glycerol 3-phosphate  (cytosol)
   Genes: ENSB:jI7GUnV-pMgFstM

16. isoheptadecanoyl-glycerol-3-phosphate O-acyltransferase (rxn10205_c0), EC 2.3.1.15
   Glycerol-3-phosphate + fa11coa → CoA + 1-isoheptadecanoyl-sn-glycerol 3-phosphate  (cytosol)
   Genes: ENSB:jI7GUnV-pMgFstM

17. Lysophospholipase L2 (2-acylglycerophosphotidate, n-C12:0) (rxn08817_c0), EC 3.1.1.5
   H2O + 2-dodecanoyl-sn-glycerol 3-phosphate ⇌ 2 H+ + Glycerol-3-phosphate + ddca  (cytosol)
   Genes: ENSB:51qkAuX4eWM3yBD

18. Lysophospholipase L1 (2-acylglycerophosphotidate, n-C12:0) (periplasm) (rxn08796_c0), EC 3.1.1.5
   H2O + 1-dodecanoyl-sn-glycerol 3-phosphate ⇌ H+ + Glycerol-3-phosphate + ddca  (cytosol)
   Genes: ENSB:51qkAuX4eWM3yBD

19. Lysophospholipase L2 (2-acylglycerophosphotidate, n-C18:1) (rxn08823_c0), EC 3.1.1.5
   H2O + 2-octadec-11-enoyl-sn-glycerol 3-phosphate ⇌ 2 H+ + Glycerol-3-phosphate + octadecenoate  (cytosol)
   Genes: ENSB:51qkAuX4eWM3yBD

20. Lysophospholipase L1 (2-acylglycerophosphotidate, n-C18:1) (periplasm) (rxn08802_c0), EC 3.1.1.5
   H2O + 1-octadec-11-enoyl-sn-glycerol 3-phosphate ⇌ 2 H+ + Glycerol-3-phosphate + octadecenoate  (cytosol)
   Genes: ENSB:51qkAuX4eWM3yBD

21. anteisopentadecanoyl-CDPdiacylglycerol:sn-glycerol-3-phosphate 3-phosphatidyltransferase (rxn10263_c0), EC 2.7.8.5
   Glycerol-3-phosphate + CDP-1,2-dianteisopentadecanoylglycerol ⇌ CMP + Dianteisopentadecanoylphosphatidylglycerophosphate  (cytosol)
   Genes: ENSB:VVdEdnV2h8BUZ6b

22. anteisopentadecanoyl-Phosphatidylglycerophosphate phosphohydrolase (rxn10269_c0), EC 3.1.3.27
   H2O + Dianteisopentadecanoylphosphatidylglycerophosphate → Phosphate + H+ + Dianteisopentadecanoylphosphatidylglycerol  (cytosol)
   Genes: ENSB:wXNLxxmGBJ9qqL7 or ENSB:60j73Y-Lnz43ySD

23. glycerol-3-phosphate acyltransferase (C18:0) (rxn08551_c0), EC 2.3.1.15
   H+ + Glycerol-3-phosphate + Octadecanoyl-ACP → ACP + 1-octadecanoyl-sn-glycerol 3-phosphate  (cytosol)
   Genes: ENSB:jI7GUnV-pMgFstM

24. stearyl-ACP:[acyl-carrier-protein] transferase (rxn05459_c0), EC 2.3.1.3
   CoA + H+ + Octodecanoyl-ACP ⇌ strcoa + ACP  (cytosol)
   Genes: ENSB:V99QAfQVASb3jOd

25. acyl-[acyl-carrier-protein] synthetase  (n-C16:1) (rxn08017_c0), EC 6.2.1.20
   ATP + ACP + hexadecenoate → PPi + AMP + 2 H+ + Hexadecenoyl-ACP  (cytosol)
   Genes: ENSB:CGKsVl87sHtJkEE or ENSB:vWCwx6DQRFInW2k or ENSB:3b-kNMGc3oNsE8X or ENSB:NpwxRIqsV3qa51o

26. glycerol-3-phosphate acyltransferase (C16:1) (rxn08550_c0), EC 2.3.1.15
   2 H+ + Glycerol-3-phosphate + Hexadecenoyl-ACP → ACP + 1-hexadec-9-enoyl-sn-glycerol 3-phosphate  (cytosol)
   Genes: ENSB:jI7GUnV-pMgFstM

27. palmitate-[acyl-carrier-protein] ligase (rxn08016_c0), EC 6.2.1.20
   ATP + Palmitate + ACP → PPi + AMP + 2 H+ + Palmitoyl-ACP  (cytosol)
   Genes: ENSB:NpwxRIqsV3qa51o

28. glycerol-3-phosphate acyltransferase (C16:0) (rxn08549_c0), EC 2.3.1.15
   2 H+ + Glycerol-3-phosphate + Palmitoyl-ACP → ACP + 1-hexadecanoyl-sn-glycerol 3-phosphate  (cytosol)
   Genes: ENSB:CGKsVl87sHtJkEE or ENSB:vWCwx6DQRFInW2k or ENSB:3b-kNMGc3oNsE8X or ENSB:jI7GUnV-pMgFstM

29. acyl-[acyl-carrier-protein] synthetase  (n-C8:0) (rxn08022_c0), EC 6.2.1.20, 6.2.1.47
   ATP + octanoate + ACP → PPi + AMP + H+ + Octanoyl-ACP  (cytosol)
   Genes: ENSB:NpwxRIqsV3qa51o

30. laurate-[acyl-carrier-protein] ligase (rxn08020_c0), EC 6.2.1.20
   ATP + ddca + ACP → PPi + AMP + H+ + Dodecanoyl-ACP  (cytosol)
   Genes: ENSB:NpwxRIqsV3qa51o or ENSB:CGKsVl87sHtJkEE or ENSB:vWCwx6DQRFInW2k or ENSB:3b-kNMGc3oNsE8X

31. glycerol-3-phosphate acyltransferase (C12:0) (rxn08546_c0), EC 2.3.1.15
   Glycerol-3-phosphate + Dodecanoyl-ACP → ACP + 1-dodecanoyl-sn-glycerol 3-phosphate  (cytosol)
   Genes: ENSB:CGKsVl87sHtJkEE or ENSB:vWCwx6DQRFInW2k or ENSB:3b-kNMGc3oNsE8X or ENSB:jI7GUnV-pMgFstM

32. acyl-[acyl-carrier-protein] synthetase  (n-C14:1) (rxn08015_c0), EC 6.2.1.20
   ATP + ACP + tetradecenoate → PPi + AMP + 2 H+ + Tetradecenoyl-ACP  (cytosol)
   Genes: ENSB:CGKsVl87sHtJkEE or ENSB:vWCwx6DQRFInW2k or ENSB:3b-kNMGc3oNsE8X

33. glycerol-3-phosphate acyltransferase (C14:1) (rxn08548_c0), EC 2.3.1.15
   2 H+ + Glycerol-3-phosphate + Tetradecenoyl-ACP → ACP + 1-tetradec-7-enoyl-sn-glycerol 3-phosphate  (cytosol)
   Genes: ENSB:CGKsVl87sHtJkEE or ENSB:vWCwx6DQRFInW2k or ENSB:3b-kNMGc3oNsE8X or ENSB:jI7GUnV-pMgFstM

34. GramNegativeBiomass (bio1)
   0.00280458 CoA + 0.00280458 ACP + 0.00280458 NAD + 0.00280458 NADP + 0.00280458 K+ + 0.00280458 Mg + 0.00280458 fe3 + 0.00280458 Ca2+ + 0.00280458 Cl- + 0.00280458 Co2+ + 0.00280458 Cu2+ + 0.00280458 FAD + 0.00280458 Fe2+ + 0.00280458 Mn2+ + 0.00280458 Sulfate + 0.00280458 Zn2+ + 0.00280458 Pyridoxal phosphate + 0.00280458 Riboflavin + 0.00280458 S-Adenosyl-L-methionine + 0.00280458 10-Formyltetrahydrofolate + 0.00280458 Tetrahydrofolate + 0.00280458 5-Methyltetrahydrofolate + 0.00280458 GSH + 0.00280458 Heme + 0.00280458 Siroheme + 0.00280458 Spermidine + 0.00280458 Putrescine + 0.00280458 TPP + 0.00280458 Ubiquinone-8 + 0.00280458 2-Demethylmenaquinone 8 + 0.00280458 Menaquinone 8 + 0.00280458 Calomide + 0.00280458 BIOT + 0.00280458 UDP-N-acetylglucosamine + 0.00280458 FMN + 0.0311018 Stearoylcardiolipin (B. subtilis) + 0.0311018 Phosphatidylglycerol dioctadecanoyl + 0.0311018 phosphatidylethanolamine dioctadecanoyl + 0.0250024 core oligosaccharide lipid A + 0.0250024 Bactoprenyl diphosphate + 0.0250024 Peptidoglycan polymer (n subunits) + 0.218776 L-Glutamate + 35.5467 H2O + 0.509142 Glycine + 0.427324 L-Alanine + 0.285031 L-Lysine + 0.200544 L-Aspartate + 0.246345 L-Arginine + 0.218776 L-Glutamine + 0.1792 L-Serine + 0.127619 L-Methionine + 0.0471346 L-Tryptophan + 0.154299 L-Phenylalanine + 0.120504 L-Tyrosine + 0.0760378 L-Cysteine + 0.374853 L-Leucine + 0.0791505 L-Histidine + 0.184092 L-Proline + 0.200544 L-Asparagine + 0.351731 L-Valine + 0.210772 L-Threonine + 0.241453 L-Isoleucine + 0.0160158 dATP + 0.0160158 dGTP + 0.0160158 dCTP + 0.0160158 TTP + 40.1101 ATP + 0.135368 GTP + 0.0840795 CTP + 0.0908058 UTP + Protein biosynthesis + DNA replication + RNA transcription → 0.00280458 apo-ACP + 39.9972 Phosphate + 0.00280458 Dimethylbenzimidazole + 0.00280458 Cobinamide + 0.0250024 Peptidoglycan polymer (n-1 subunits) + 0.48446 PPi + 40 ADP + 40 H+ + Biomass  (cytosol)

35. Peptidoglycan subunit synthesis (rxn10199_c0)
   Undecaprenyl-diphospho-N-acetylmuramoyl--N-acetylglucosamine-L-ala-D-glu-meso-2-6-diaminopimeloyl-D-ala-D-ala + Peptidoglycan polymer (n-1 subunits) ⇌ Bactoprenyl diphosphate + Peptidoglycan polymer (n subunits)  (cytosol)
   Genes: ENSB:ETJnbiHXefb9Gzf or ENSB:3ihyN41a4VQYmVN

36. Lysophospholipase L1 (2-acylglycerophosphotidate, n-C14:1) (periplasm) (rxn08798_c0), EC 3.1.1.5
   H2O + 1-tetradec-7-enoyl-sn-glycerol 3-phosphate → 2 H+ + Glycerol-3-phosphate + tetradecenoate  (cytosol)
   Genes: ENSB:51qkAuX4eWM3yBD

37. Phosphatidylglycerol synthase (n-C16:0) (rxn09111_c0), EC 2.7.8.5
   Glycerol-3-phosphate + CDP-1,2-dihexadecanoylglycerol ⇌ CMP + Phosphatidylglycerophosphate dihexadecanoyl  (cytosol)
   Genes: ENSB:VVdEdnV2h8BUZ6b

38. phosphatidylglycerol phosphate phosphatase (n-C16:0) (rxn09104_c0), EC 3.1.3.27
   H2O + Phosphatidylglycerophosphate dihexadecanoyl → Phosphate + H+ + Phosphatidylglycerol dihexadecanoyl  (cytosol)
   Genes: ENSB:wXNLxxmGBJ9qqL7 or ENSB:60j73Y-Lnz43ySD

39. apolipoprotein N-acyltransferase (phosphatidylglycerol, periplasm) (rxn08120_c0)
   applipoprotein + Phosphatidylglycerol dihexadecanoyl ⇌ H+ + Lipoprotein + 2-Acyl-sn-glycero-3-phosphoglycerol hexadecanoyl  (cytosol)
   Genes: ENSB:hRWvDmRAY2Xtd4I

40. apolipoprotein N-acyltransferase (phosphatidylethanolamine, periplasm) (rxn08119_c0)
   applipoprotein + phosphatidylethanolamine dihexadecanoyl ⇌ H+ + Lipoprotein + 2-Acyl-sn-glycero-3-phosphoethanolamine (n-C16:0)  (cytosol)
   Genes: ENSB:hRWvDmRAY2Xtd4I

41. 2-acyl-glycerophospho-ethanolamine acyltransferase (n-C16:0) (rxn07949_c0), EC 2.3.1.40
   ATP + Palmitate + 2-Acyl-sn-glycero-3-phosphoethanolamine (n-C16:0) → PPi + AMP + H+ + phosphatidylethanolamine dihexadecanoyl  (cytosol)
   Genes: ENSB:NpwxRIqsV3qa51o

42. 2-acyl-glycerophospho-glycerol acyltransferase (n-C16:0) (rxn07963_c0), EC 2.3.1.40
   ATP + Palmitate + 2-Acyl-sn-glycero-3-phosphoglycerol hexadecanoyl → PPi + AMP + H+ + Phosphatidylglycerol dihexadecanoyl  (cytosol)
   Genes: ENSB:NpwxRIqsV3qa51o

43. Lysophospholipase L2 (2-acylglycerophosphoglycerol, n-C16:0) (rxn08848_c0), EC 3.1.1.5
   H2O + 2-Acyl-sn-glycero-3-phosphoglycerol hexadecanoyl ⇌ H+ + Palmitate + Glycerophosphoglycerol  (cytosol)
   Genes: ENSB:51qkAuX4eWM3yBD

44. Lysophospholipase L2 (2-acylglycerophosphotidate, n-C16:0) (rxn08820_c0), EC 3.1.1.5
   H2O + 2-hexadecanoyl-sn-glycerol 3-phosphate ⇌ 2 H+ + Glycerol-3-phosphate + Palmitate  (cytosol)
   Genes: ENSB:51qkAuX4eWM3yBD

45. Phosphatidylglycerol synthase (n-C18:1) (rxn09114_c0), EC 2.7.8.5
   Glycerol-3-phosphate + CDP-1,2-dioctadec-11-enoylglycerol ⇌ CMP + Phosphatidylglycerophosphate dioctadec-11-enoyl  (cytosol)
   Genes: ENSB:VVdEdnV2h8BUZ6b

46. phosphatidylglycerol phosphate phosphatase (n-C18:1) (rxn09107_c0), EC 3.1.3.27
   H2O + Phosphatidylglycerophosphate dioctadec-11-enoyl → Phosphate + H+ + Phosphatidylglycerol dioctadec-11-enoyl  (cytosol)
   Genes: ENSB:wXNLxxmGBJ9qqL7 or ENSB:60j73Y-Lnz43ySD

47. Lysophospholipase L2 (2-acylglycerophosphotidate, n-C18:0) (rxn08822_c0), EC 3.1.1.5
   H2O + 2-octadecanoyl-sn-glycerol 3-phosphate ⇌ 2 H+ + Glycerol-3-phosphate + ocdca  (cytosol)
   Genes: ENSB:51qkAuX4eWM3yBD

48. isopentadecanoyl-glycerol-3-phosphate O-acyltransferase (rxn10208_c0), EC 2.3.1.15
   Glycerol-3-phosphate + fa3coa → CoA + 1-isopentadecanoyl-sn-glycerol 3-phosphate  (cytosol)
   Genes: ENSB:jI7GUnV-pMgFstM

49. Lysophospholipase L1 (2-acylglycerophosphotidate, n-C18:0) (periplasm) (rxn08801_c0), EC 3.1.1.5
   H2O + 1-octadecanoyl-sn-glycerol 3-phosphate ⇌ H+ + Glycerol-3-phosphate + ocdca  (cytosol)
   Genes: ENSB:51qkAuX4eWM3yBD

50. isohexadecanoyl-CDPdiacylglycerol:sn-glycerol-3-phosphate 3-phosphatidyltransferase (rxn10264_c0), EC 2.7.8.5
   Glycerol-3-phosphate + CDP-1,2-diisohexadecanoylglycerol ⇌ CMP + Diisohexadecanoylphosphatidylglycerophosphate  (cytosol)
   Genes: ENSB:VVdEdnV2h8BUZ6b

51. isohexadecanoyl-Phosphatidylglycerophosphate phosphohydrolase (rxn10270_c0), EC 3.1.3.27
   H2O + Diisohexadecanoylphosphatidylglycerophosphate → Phosphate + H+ + Diisohexadecanoylphosphatidylglycerol  (cytosol)
   Genes: ENSB:wXNLxxmGBJ9qqL7 or ENSB:60j73Y-Lnz43ySD

52. Lysophospholipase L2 (2-acylglycerophosphotidate, n-C16:1) (rxn08821_c0), EC 3.1.1.5
   H2O + 2-hexadec-9-enoyl-sn-glycerol 3-phosphate ⇌ 2 H+ + Glycerol-3-phosphate + hexadecenoate  (cytosol)
   Genes: ENSB:51qkAuX4eWM3yBD

53. glycerol-3-phosphate dehydrogenase (menaquinone-8) (rxn08557_c0), EC 1.1.99.5
   Glycerol-3-phosphate + Menaquinone 8 → Glycerone-phosphate + Menaquinol 8  (cytosol)
   Genes: ENSB:fjVRsE6nvd0p8ZS

54. Glycerone phosphate phosphohydrolase (alkaline optimum) (rxn00743_c0), EC 3.1.3.1, 3.1.3.2
   H2O + Glycerone-phosphate → Phosphate + Glycerone  (cytosol)
   Genes: ENSB:ZuwQeHzrT4HVVwd or ENSB:ACfHU-t_UrMOHED or ENSB:5J2485uaCEUpLOT or ENSB:0Qo5Y5luGt2FLq7

55. Trimethylamine N-oxide reductase (menaquinol 8) (rxn09313_c0)
   H+ + (CH3)3NO + Menaquinol 8 ⇌ H2O + (CH3)3N + Menaquinone 8  (cytosol)
   Genes: ENSB:SjjsxiWqFoW_fFA or ENSB:TKgpMLdRNC8HBsn

56. NADH dehydrogenase (menaquinone-8 & 0 protons) (rxn08971_c0), EC 1.6.5.3
   NADH + H+ + Menaquinone 8 → NAD + Menaquinol 8  (cytosol)
   Genes: ENSB:jdOjfYXJSXAn_Wq

57. fumarate reductase (rxn08527_c0), EC 1.3.99.1
   Fumarate + Menaquinol 8 ⇌ Succinate + Menaquinone 8  (cytosol)
   Genes: ENSB:j5Tyv-6i822ohW8 and ENSB:23ywBfLGLl6J0t6

58. protoporphyrinogen oxidase (anaerobic) (rxn09180_c0), EC 1.3.3.4
   3 Fumarate + ProtoporphyrinogenIX ⇌ 3 Succinate + Protoporphyrin  (cytosol)
   Genes: ENSB:Vk2pkarV9e_nYlj or ENSB:OYKsB1PEc0Kq_yM or ENSB:dQN2XDHJ4i0QqgS

59. fumarate reductase (rxn08528_c0), EC 1.3.99.1
   Fumarate + 2-Demethylmenaquinol 8 ⇌ Succinate + 2-Demethylmenaquinone 8  (cytosol)
   Genes: ENSB:j5Tyv-6i822ohW8 and ENSB:23ywBfLGLl6J0t6

60. O-Succinyl-L-homoserine succinate-lyase (adding cysteine) (rxn01816_c0), EC 2.5.1.48
   Succinate + H+ + Cystathionine ⇌ L-Cysteine + O-Succinyl-L-homoserine  (cytosol)
   Genes: ENSB:gF8t79ZAxCKOG1j

61. Gly-Cys aminopeptidase (rxn12844_c0), EC 3.4.11.2
   H2O + Gly-Cys ⇌ Glycine + L-Cysteine  (cytosol)
   Genes: ENSB:CI3kHFgyRbo0mh5 or ENSB:oLd-HX6FUoroBFs or ENSB:LE9gjQhJQqv1R18 or ENSB:3_Vq1DuNbeEbZzE or ENSB:G5miuuJ3xnVr8Ph or ENSB:Kz3hhKJXnZyn9PW or ENSB:3_Vq1DuNbeEbZzE or ENSB:S09UJmU5TYBjZF6 or ENSB:IJ9Kncg_-2fkM9z

62. aminopeptidase (rxn12637_c0), EC 3.4.13.18
   H2O + gly-asp-L ⇌ Glycine + L-Aspartate  (cytosol)
   Genes: ENSB:CI3kHFgyRbo0mh5 or ENSB:oLd-HX6FUoroBFs or ENSB:LE9gjQhJQqv1R18 or ENSB:3_Vq1DuNbeEbZzE or ENSB:G5miuuJ3xnVr8Ph or ENSB:Kz3hhKJXnZyn9PW or ENSB:3_Vq1DuNbeEbZzE or ENSB:S09UJmU5TYBjZF6 or ENSB:IJ9Kncg_-2fkM9z

63. Gly-Phe aminopeptidase (rxn12846_c0), EC 3.4.11.2
   H2O + Gly-Phe ⇌ Glycine + L-Phenylalanine  (cytosol)
   Genes: ENSB:CI3kHFgyRbo0mh5 or ENSB:oLd-HX6FUoroBFs or ENSB:LE9gjQhJQqv1R18 or ENSB:3_Vq1DuNbeEbZzE or ENSB:G5miuuJ3xnVr8Ph or ENSB:Kz3hhKJXnZyn9PW or ENSB:3_Vq1DuNbeEbZzE or ENSB:S09UJmU5TYBjZF6 or ENSB:IJ9Kncg_-2fkM9z

64. aminopeptidase (rxn12641_c0), EC 3.4.13.18
   H2O + L-alanylglycine ⇌ Glycine + L-Alanine  (cytosol)
   Genes: ENSB:CI3kHFgyRbo0mh5 or ENSB:oLd-HX6FUoroBFs or ENSB:LE9gjQhJQqv1R18 or ENSB:3_Vq1DuNbeEbZzE or ENSB:G5miuuJ3xnVr8Ph or ENSB:Kz3hhKJXnZyn9PW or ENSB:3_Vq1DuNbeEbZzE or ENSB:S09UJmU5TYBjZF6 or ENSB:IJ9Kncg_-2fkM9z

65. Gly-Try aminopeptidase (rxn12847_c0), EC 3.4.11.2
   H2O + Gly-Tyr ⇌ Glycine + L-Tyrosine  (cytosol)
   Genes: ENSB:CI3kHFgyRbo0mh5 or ENSB:oLd-HX6FUoroBFs or ENSB:LE9gjQhJQqv1R18 or ENSB:3_Vq1DuNbeEbZzE or ENSB:G5miuuJ3xnVr8Ph or ENSB:Kz3hhKJXnZyn9PW or ENSB:3_Vq1DuNbeEbZzE or ENSB:S09UJmU5TYBjZF6 or ENSB:IJ9Kncg_-2fkM9z

66. aminopeptidase (rxn12646_c0), EC 3.4.13.18
   H2O + Gly-Gln ⇌ Glycine + L-Glutamine  (cytosol)
   Genes: ENSB:CI3kHFgyRbo0mh5 or ENSB:oLd-HX6FUoroBFs or ENSB:LE9gjQhJQqv1R18 or ENSB:3_Vq1DuNbeEbZzE or ENSB:G5miuuJ3xnVr8Ph or ENSB:Kz3hhKJXnZyn9PW or ENSB:3_Vq1DuNbeEbZzE or ENSB:S09UJmU5TYBjZF6 or ENSB:IJ9Kncg_-2fkM9z

67. methionyl aminopeptidase (rxn12634_c0)
   H2O + gly-glu-L ⇌ L-Glutamate + Glycine  (cytosol)
   Genes: ENSB:CI3kHFgyRbo0mh5 or ENSB:oLd-HX6FUoroBFs or ENSB:LE9gjQhJQqv1R18 or ENSB:3_Vq1DuNbeEbZzE or ENSB:G5miuuJ3xnVr8Ph or ENSB:Kz3hhKJXnZyn9PW or ENSB:3_Vq1DuNbeEbZzE or ENSB:S09UJmU5TYBjZF6 or ENSB:IJ9Kncg_-2fkM9z

68. 10-Formyltetrahydrofolate:L-glutamate ligase (ADP-forming) (rxn01210_c0), EC 6.3.2.12, 6.3.2.17
   ATP + L-Glutamate + 10-Formyltetrahydrofolate → ADP + Phosphate + H+ + 10-Formyl-THF-L-glutamate  (cytosol)
   Genes: ENSB:K8Q1OUXIwpJxv4N and ENSB:K8Q1OUXIwpJxv4N

69. methionyl aminopeptidase (rxn12640_c0)
   H2O + ala-L-glu-L ⇌ L-Glutamate + L-Alanine  (cytosol)
   Genes: ENSB:CI3kHFgyRbo0mh5 or ENSB:oLd-HX6FUoroBFs or ENSB:LE9gjQhJQqv1R18 or ENSB:3_Vq1DuNbeEbZzE or ENSB:G5miuuJ3xnVr8Ph or ENSB:Kz3hhKJXnZyn9PW or ENSB:3_Vq1DuNbeEbZzE or ENSB:S09UJmU5TYBjZF6 or ENSB:IJ9Kncg_-2fkM9z

70. gamma-glutamyltranspeptidase family protein (rxn02792_c0), EC 2.3.2.2
   L-Glutamate + H+ + L-3-Cyanoalanine → H2O + CO2 + gamma-Glutamyl-3-aminopropiononitrile  (cytosol)
   Genes: ENSB:xfUqV-8NcGHm5Ol or ENSB:5vArNUJ3wMZxJm9

71. methionyl aminopeptidase (rxn12644_c0)
   H2O + ala-L-Thr-L ⇌ L-Alanine + L-Threonine  (cytosol)
   Genes: ENSB:CI3kHFgyRbo0mh5 or ENSB:oLd-HX6FUoroBFs or ENSB:LE9gjQhJQqv1R18 or ENSB:3_Vq1DuNbeEbZzE or ENSB:G5miuuJ3xnVr8Ph or ENSB:Kz3hhKJXnZyn9PW or ENSB:3_Vq1DuNbeEbZzE or ENSB:S09UJmU5TYBjZF6 or ENSB:IJ9Kncg_-2fkM9z

72. aminopeptidase (rxn12639_c0), EC 3.4.13.18
   H2O + Ala-Gln ⇌ L-Alanine + L-Glutamine  (cytosol)
   Genes: ENSB:CI3kHFgyRbo0mh5 or ENSB:oLd-HX6FUoroBFs or ENSB:LE9gjQhJQqv1R18 or ENSB:3_Vq1DuNbeEbZzE or ENSB:G5miuuJ3xnVr8Ph or ENSB:Kz3hhKJXnZyn9PW or ENSB:3_Vq1DuNbeEbZzE or ENSB:S09UJmU5TYBjZF6 or ENSB:IJ9Kncg_-2fkM9z

73. aminopeptidase (rxn12633_c0), EC 3.4.13.18
   H2O + ala-L-asp-L ⇌ L-Alanine + L-Aspartate  (cytosol)
   Genes: ENSB:CI3kHFgyRbo0mh5 or ENSB:oLd-HX6FUoroBFs or ENSB:LE9gjQhJQqv1R18 or ENSB:3_Vq1DuNbeEbZzE or ENSB:G5miuuJ3xnVr8Ph or ENSB:Kz3hhKJXnZyn9PW or ENSB:3_Vq1DuNbeEbZzE or ENSB:S09UJmU5TYBjZF6 or ENSB:IJ9Kncg_-2fkM9z

74. aminopeptidase (rxn12642_c0), EC 3.4.13.18
   H2O + Ala-His ⇌ L-Alanine + L-Histidine  (cytosol)
   Genes: ENSB:CI3kHFgyRbo0mh5 or ENSB:oLd-HX6FUoroBFs or ENSB:LE9gjQhJQqv1R18 or ENSB:3_Vq1DuNbeEbZzE or ENSB:G5miuuJ3xnVr8Ph or ENSB:Kz3hhKJXnZyn9PW or ENSB:3_Vq1DuNbeEbZzE or ENSB:S09UJmU5TYBjZF6 or ENSB:IJ9Kncg_-2fkM9z

75. methionyl aminopeptidase (rxn12636_c0)
   H2O + H+ + met-L-ala-L ⇌ L-Alanine + L-Methionine  (cytosol)
   Genes: ENSB:CI3kHFgyRbo0mh5 or ENSB:oLd-HX6FUoroBFs or ENSB:LE9gjQhJQqv1R18 or ENSB:3_Vq1DuNbeEbZzE or ENSB:G5miuuJ3xnVr8Ph or ENSB:Kz3hhKJXnZyn9PW or ENSB:3_Vq1DuNbeEbZzE or ENSB:S09UJmU5TYBjZF6 or ENSB:IJ9Kncg_-2fkM9z

76. L-methionine:thioredoxin-disulfide S-oxidoreductase [L-methionine (R)-S-oxide-forming] (rxn07439_c0), EC 1.8.4.14
   H2O + L-Methionine + trdox ⇌ trdrd + L-Methionine (R)-S-oxide  (cytosol)
   Genes: ENSB:SqR2OYCcH9m__V8

77. O3-acetyl-L-serine:thiosulfate 2-amino-2-carboxyethyltransferase (reducing, L-cysteine-forming) (rxn05733_c0), EC 2.5.1.47, 2.5.1.49
   H2S2O3 + O-Acetyl-L-serine + trdrd → Acetate + H+ + Sulfite + L-Cysteine + trdox  (cytosol)
   Genes: ENSB:ek3cg6sMi8Ek3Mx

78. phosphoadenylyl-sulfate reductase (glutaredoxin) (rxn09069_c0), EC 1.8.4.8
   3-phosphoadenylylsulfate + glutaredoxin (reduced) ⇌ Adenosine 3-5-bisphosphate + H+ + Sulfite + glutaredoxin (oxidized)  (cytosol)
   Genes: ENSB:f3hs5cteGeFJLiv

79. Adenosine 3',5'-bisphosphate 3'-phosphohydrolase (rxn00137_c0), EC 3.1.3.7
   H2O + Adenosine 3-5-bisphosphate → Phosphate + AMP  (cytosol)
   Genes: ENSB:aOq7GzoomPw2F1U or ENSB:qHkBbyq0sZRUvcd

80. ribonucleoside-diphosphate reductase (ADP) (glutaredoxin) (rxn09231_c0)
   ADP + glutaredoxin (reduced) ⇌ H2O + dADP + glutaredoxin (oxidized)  (cytosol)
   Genes: ENSB:f3hs5cteGeFJLiv

81. guanylate kinase (GMP:dATP) (rxn09562_c0)
   H+ + dATP + GMP ⇌ GDP + dADP  (cytosol)
   Genes: ENSB:3LOT-G9QEQtj9NN

82. ribonucleoside-diphosphate reductase (CDP) (glutaredoxin) (rxn09233_c0)
   CDP + glutaredoxin (reduced) ⇌ H2O + dCDP + glutaredoxin (oxidized)  (cytosol)
   Genes: ENSB:f3hs5cteGeFJLiv

83. ribonucleoside-diphosphate reductase (UDP) (glutaredoxin) (rxn09234_c0)
   UDP + glutaredoxin (reduced) ⇌ H2O + dUDP + glutaredoxin (oxidized)  (cytosol)
   Genes: ENSB:f3hs5cteGeFJLiv

84. peptide-methionine:thioredoxin-disulfide S-oxidoreductase (rxn07438_c0), EC 1.8.4.12
   H2O + trdox + Peptide-L-methionine ⇌ trdrd + Peptide-L-methionine (R)-S-oxide  (cytosol)
   Genes: ENSB:ecevAH331-DIjTg

85. AMP,sulfite:thioredoxin-disulfide oxidoreductase(adenosine-5'-phosphosulfate-forming) (rxn05256_c0), EC 1.8.4.10
   APS + trdrd → AMP + H+ + Sulfite + trdox  (cytosol)
   Genes: ENSB:Hq3u52dGIJ_FThU

86. hydrogen peroxide reductase (thioredoxin) (rxn09296_c0), EC 1.11.1.-
   H2O2 + trdrd → 2 H2O + trdox  (cytosol)
   Genes: ENSB:sUW8ZMAAeKHM1q3

87. aminopeptidase (rxn12635_c0), EC 3.4.13.18
   H2O + Gly-Met ⇌ Glycine + L-Methionine  (cytosol)
   Genes: ENSB:CI3kHFgyRbo0mh5 or ENSB:oLd-HX6FUoroBFs or ENSB:LE9gjQhJQqv1R18 or ENSB:3_Vq1DuNbeEbZzE or ENSB:G5miuuJ3xnVr8Ph or ENSB:Kz3hhKJXnZyn9PW or ENSB:3_Vq1DuNbeEbZzE or ENSB:S09UJmU5TYBjZF6 or ENSB:IJ9Kncg_-2fkM9z

88. Gly-Leu aminopeptidase (rxn12845_c0), EC 3.4.11.2
   H2O + Gly-Leu ⇌ Glycine + L-Leucine  (cytosol)
   Genes: ENSB:CI3kHFgyRbo0mh5 or ENSB:oLd-HX6FUoroBFs or ENSB:LE9gjQhJQqv1R18 or ENSB:3_Vq1DuNbeEbZzE or ENSB:G5miuuJ3xnVr8Ph or ENSB:Kz3hhKJXnZyn9PW or ENSB:3_Vq1DuNbeEbZzE or ENSB:S09UJmU5TYBjZF6 or ENSB:IJ9Kncg_-2fkM9z

89. methionyl aminopeptidase (rxn12645_c0)
   H2O + gly-asn-L ⇌ Glycine + L-Asparagine  (cytosol)
   Genes: ENSB:CI3kHFgyRbo0mh5 or ENSB:oLd-HX6FUoroBFs or ENSB:LE9gjQhJQqv1R18 or ENSB:3_Vq1DuNbeEbZzE or ENSB:G5miuuJ3xnVr8Ph or ENSB:Kz3hhKJXnZyn9PW or ENSB:3_Vq1DuNbeEbZzE or ENSB:S09UJmU5TYBjZF6 or ENSB:IJ9Kncg_-2fkM9z

90. L-phenylalanine,tetrahydrobiopterin:oxygen oxidoreductase(4-hydroxylating) (rxn04989_c0), EC 1.14.16.1
   O2 + L-Phenylalanine + Tetrahydrobiopterin → L-Tyrosine + 4a-Hydroxytetrahydrobiopterin  (cytosol)
   Genes: ENSB:XtEQXiPK0Z4nlad

91. 4a-hydroxytetrahydrobiopterin hydro-lyase (rxn03236_c0), EC 4.2.1.96
   4a-Hydroxytetrahydrobiopterin ⇌ H2O + Dihydrobiopterin  (cytosol)
   Genes: ENSB:FOnN79ScqQEuqGb

92. quinone reductase (rxn08976_c0), EC 1.6.5.2, 1.6.5.3
   NADH + H+ + 2-Demethylmenaquinone 8 → NAD + 2-Demethylmenaquinol 8  (cytosol)
   Genes: ENSB:jdOjfYXJSXAn_Wq

93. dihydroorotic acid (menaquinone-8) (rxn08336_c0), EC 1.3.3.1
   S-Dihydroorotate + Menaquinone 8 → Orotate + Menaquinol 8  (cytosol)
   Genes: ENSB:jUH-US-qWA0bQmm

94. Phosphatidylglycerol synthase (n-C18:0) (rxn09113_c0), EC 2.7.8.5
   Glycerol-3-phosphate + CDP-1,2-dioctadecanoylglycerol ⇌ CMP + Phosphatidylglycerophosphate dioctadecanoyl  (cytosol)
   Genes: ENSB:VVdEdnV2h8BUZ6b

95. phosphatidylglycerol phosphate phosphatase (n-C18:0) (rxn09106_c0), EC 3.1.3.27
   H2O + Phosphatidylglycerophosphate dioctadecanoyl → Phosphate + H+ + Phosphatidylglycerol dioctadecanoyl  (cytosol)
   Genes: ENSB:wXNLxxmGBJ9qqL7 or ENSB:60j73Y-Lnz43ySD

96. glycerol-3-phosphate acyltransferase (C14:0) (rxn08547_c0), EC 2.3.1.15
   Glycerol-3-phosphate + Myristoyl-ACP → ACP + 1-tetradecanoyl-sn-glycerol 3-phosphate  (cytosol)
   Genes: ENSB:jI7GUnV-pMgFstM

97. 1-tetradecanoyl-sn-glycerol 3-phosphate O-acyltransferase (n-C14:0) (rxn08084_c0), EC 2.3.1.51
   H+ + Myristoyl-ACP + 1-tetradecanoyl-sn-glycerol 3-phosphate → ACP + 1,2-ditetradecanoyl-sn-glycerol 3-phosphate  (cytosol)
   Genes: ENSB:vIqmhqJtN7kymGB

98. CDP-diacylglycerol synthetase (n-C14:0) (rxn08307_c0), EC 2.7.7.41
   CTP + 1,2-ditetradecanoyl-sn-glycerol 3-phosphate → PPi + H+ + CDP-1,2-ditetradecanoylglycerol  (cytosol)
   Genes: ENSB:Jfj3K1VyJawhdpp

99. Phosphatidylserine syntase (n-C14:0) (rxn09206_c0), EC 2.7.8.8
   L-Serine + CDP-1,2-ditetradecanoylglycerol → CMP + 2 H+ + phosphatidylserine ditetradecanoyl  (cytosol)
   Genes: ENSB:j4aSlC4cV09FFfY or ENSB:eLSSuGmvAwL0zJj

100. Phosphatidylserine decarboxylase (n-C14:0) (rxn09198_c0), EC 4.1.1.65
   2 H+ + phosphatidylserine ditetradecanoyl → CO2 + phosphatidylethanolamine ditetradecanoyl  (cytosol)
   Genes: ENSB:YckYDmcIzGHqldI

101. Phosphatidylglycerol synthase (n-C14:0) (rxn09109_c0), EC 2.7.8.5
   Glycerol-3-phosphate + CDP-1,2-ditetradecanoylglycerol ⇌ CMP + Phosphatidylglycerophosphate ditetradecanoyl  (cytosol)
   Genes: ENSB:VVdEdnV2h8BUZ6b

102. phosphatidylglycerol phosphate phosphatase (n-C14:0) (rxn09102_c0), EC 3.1.3.27
   H2O + Phosphatidylglycerophosphate ditetradecanoyl → Phosphate + H+ + Phosphatidylglycerol ditetradecanoyl  (cytosol)
   Genes: ENSB:wXNLxxmGBJ9qqL7 or ENSB:60j73Y-Lnz43ySD